Pathway: beta-Alanine metabolism - Bacillus anthracis Vollum
KEGG pathway banv00410
Organism: Bacillus anthracis Vollum (Prokaryotes > Bacteria > Bacilli > Bacillus)
Projected from a reference pathway through KEGG orthologs, so not all of it need apply to this organism.
Class: Metabolism > Metabolism of other amino acids

## Reactions
* Propanoyl-CoA <=> Propenoyl-CoA. Electron-transferring flavoprotein + Propanoyl-CoA <=> Reduced electron-transferring flavoprotein + Propenoyl-CoA (R04432, EC 1.3.8.1). Catalysed by butyryl-CoA dehydrogenase: DJ46_4235.
* 3-Oxopropanoate => Acetyl-CoA. 3-Oxopropanoate + CoA + NAD+ <=> Acetyl-CoA + CO2 + NADH + H+ (R00705, EC 1.2.1.18, 1.2.1.27). Catalysed by malonate-semialdehyde dehydrogenase (acetylating) / methylmalonate-semialdehyde dehydrogenase: mmsA (DJ46_1146), mmsA (DJ46_1293).
* 3-Oxopropanoate => Acetyl-CoA. 3-Oxopropanoate + CoA + NADP+ <=> Acetyl-CoA + CO2 + NADPH + H+ (R00706, EC 1.2.1.18). Catalysed by malonate-semialdehyde dehydrogenase (acetylating) / methylmalonate-semialdehyde dehydrogenase: mmsA.
* beta-Alanine <=> 3-Oxopropanoate. beta-Alanine + 2-Oxoglutarate <=> 3-Oxopropanoate + L-Glutamate (R00908, EC 2.6.1.19). Catalysed by 4-aminobutyrate aminotransferase / (S)-3-amino-2-methylpropionate transaminase / 5-aminovalerate transaminase: gabT (DJ46_4762).
* beta-Alanine => Pantothenate. ATP + (R)-Pantoate + beta-Alanine <=> AMP + Diphosphate + Pantothenate (R02473, EC 6.3.2.1). Catalysed by pantoate--beta-alanine ligase: panC (DJ46_383).
* L-Aspartate => beta-Alanine. L-Aspartate <=> beta-Alanine + CO2 (R00489, EC 4.1.1.11). Catalysed by aspartate 1-decarboxylase: panD (DJ46_384).
* 3-Aminopropanal => beta-Alanine. 3-Aminopropanal + NAD+ + H2O <=> beta-Alanine + NADH + H+ (R00904, EC 1.2.1.3). Catalysed by aldehyde dehydrogenase (NAD+): DJ46_2329, DJ46_1606, DJ46_121.
* 4-Aminobutyraldehyde => 4-Aminobutanoate. 4-Aminobutyraldehyde + NAD+ + H2O <=> 4-Aminobutanoate + NADH + H+ (R02549, EC 1.2.1.3). Catalysed by aldehyde dehydrogenase (NAD+): DJ46_2329, DJ46_1606, DJ46_121.
